AGORA2 Escherichia coli KTE237: NAD metabolism
Organism: Escherichia coli KTE237
22 reactions and 28 genes.

1. L-aspartate oxidase (ASPO1), EC 1.4.3.16
   L-aspartate + Water + O2 -> Hydrogen peroxide + Ammonium + Oxaloacetate  (cytosol)
   Genes: WP_001551512.1 or A199_RS09325

2. L-aspartate oxidase (ASPO5), EC 1.4.3.16
   L-aspartate + Fumarate -> proton + Iminoaspartate + Succinate  (cytosol)

3. quinolinate synthase (QULNS), EC 4.1.99.-
   Dihydroxyacetone phosphate + Iminoaspartate -> 2 Water + hydrogenphosphate + quinolinate(2-)  (cytosol)
   Genes: 1181781.3.949.peg

4. Nicotinate-Nucleotide Diphosphorylase (Carboxylating) (NNDPR), EC 2.4.2.19
   2 proton + 5-Phospho-alpha-D-ribose 1-diphosphate + quinolinate(2-) -> Carbon dioxide + Nicotinate D-ribonucleotide + Diphosphate  (cytosol)
   Genes: 1181781.3.312.peg

5. Nicotinate-Nucleotide Adenylyltransferase (NNATr), EC 2.7.7.1, 2.7.7.18
   ATP + proton + Nicotinate D-ribonucleotide -> Deamino-NAD+ + Diphosphate  (cytosol)
   Genes: 1181781.3.855_4.peg

6. NAD synthase (nh3) (NADS1), EC 6.3.1.5, 6.3.5.1
   ATP + Deamino-NAD+ + Ammonium -> AMP + proton + Nicotinamide adenine dinucleotide + Diphosphate  (cytosol)
   Genes: 1181781.3.2277.peg

7. NAD Synthase (Glutamine-Hydrolysing) (NADS2), EC 6.3.5.1
   ATP + Deamino-NAD+ + L-glutamine + Water -> AMP + L-glutamate + proton + Nicotinamide adenine dinucleotide + Diphosphate  (cytosol)
   Genes: WP_001551475.1

8. Deamino-NAD+ Nucleotidohydrolase (r0584), EC 3.6.1.9
   Deamino-NAD+ + Water <-> AMP + 2 proton + Nicotinate D-ribonucleotide  (cytosol)
   Genes: WP_001315120.1

9. Nicotinate-nucleotide dimethylbenzimidazole phosphoribosyltransferase (NNDMBRT), EC 2.4.2.21
   5,6-Dimethylbenzimidazole + Nicotinate D-ribonucleotide -> N1-(5-Phospho-alpha-D-ribosyl)-5,6-dimethylbenzimidazole + proton + Nicotinate  (cytosol)
   Genes: A199_RS12505 or WP_001193830.1

10. NAPRTase (NAPRT), EC 2.4.2.11
   proton + Nicotinate + 5-Phospho-alpha-D-ribose 1-diphosphate -> Nicotinate D-ribonucleotide + Diphosphate  (cytosol)
   Genes: A199_RS18590 or WP_001305916.1

11. Nicotinate D-Ribonucleotide Phosphohydrolase (NT5C), EC 3.1.3.-, 3.1.3.5
   Water + Nicotinate D-ribonucleotide -> Nicotinate D-ribonucleoside + hydrogenphosphate  (cytosol)
   Genes: A199_RS21375

12. nucleotide phosphatase (NP1_r), EC 2.4.2.1
   proton + Nicotinate + alpha-D-Ribose 1-phosphate <-> Nicotinate D-ribonucleoside + hydrogenphosphate  (cytosol)
   Genes: A199_RS23815 or (WP_001551432.1 or WP_000224877.1)

13. L-aspartate oxidase (ASPO6), EC 1.4.3.16
   L-aspartate + O2 -> Hydrogen peroxide + proton + Iminoaspartate  (cytosol)
   Genes: 1181781.3.3262.peg

14. NAD diphosphatase (NADDP), EC 3.6.1.22, 3.6.1.9
   Water + Nicotinamide adenine dinucleotide -> AMP + 2 proton + NMN  (cytosol)
   Genes: WP_001315120.1

15. nicotinamide-nucleotide adenylyltransferase (NMNAT), EC 2.7.7.1, 2.7.7.18
   ATP + proton + NMN -> Nicotinamide adenine dinucleotide + Diphosphate  (cytosol)
   Genes: A199_RS23785 or A199_RS20690

16. NMN phosphatase (NMNPH), EC 3.1.3.2
   ADP + proton + NMN -> ATP + N-Ribosylnicotinamide  (cytosol)
   Genes: A199_RS23785 or A199_RS23590

17. Purine-Nucleoside Phosphorylase (PNP), EC 2.4.2.-, 2.4.2.1
   hydrogenphosphate + N-Ribosylnicotinamide <-> proton + Nicotinamide + alpha-D-Ribose 1-phosphate  (cytosol)
   Genes: A199_RS23815 or (WP_001551432.1 or WP_000224877.1)

18. nicotinamidase (NNAM), EC 3.5.1.19
   Water + Nicotinamide -> Nicotinate + Ammonium  (cytosol)
   Genes: A199_RS13880

19. NAD Kinase (NADK), EC 2.7.1.23
   ATP + Nicotinamide adenine dinucleotide -> ADP + proton + Nicotinamide adenine dinucleotide phosphate  (cytosol)
   Genes: A199_RS09145

20. NAD kinase (dTTP) (NADK2), EC 2.7.1.23
   dTTP + Nicotinamide adenine dinucleotide -> dTDP + proton + Nicotinamide adenine dinucleotide phosphate  (cytosol)
   Genes: A199_RS09145

21. NADP phosphatase (NADPPPS), EC 3.1.3.-, 3.1.3.1, 3.1.3.2
   Water + Nicotinamide adenine dinucleotide phosphate -> Nicotinamide adenine dinucleotide + hydrogenphosphate  (cytosol)
   Genes: WP_001298457.1

22. NAD(P) transhydrogenase (B-specific) (THD1), EC 1.6.1.1
   Nicotinamide adenine dinucleotide + Nicotinamide adenine dinucleotide phosphate - reduced <-> Nicotinamide adenine dinucleotide - reduced + Nicotinamide adenine dinucleotide phosphate  (cytosol)
   Genes: (A199_RS01570 or WP_001120810.1) or A199_RS14980 or (WP_001551150.1 or A199_RS14985)

Genes: WP_001551512.1, A199_RS09325, 1181781.3.3262.peg, WP_001315120.1, A199_RS09145, WP_001298457.1, 1181781.3.2277.peg, WP_001551475.1, A199_RS18590, WP_001305916.1, A199_RS23785, A199_RS20690, A199_RS23590, A199_RS13880, 1181781.3.855_4.peg, A199_RS12505, WP_001193830.1, 1181781.3.312.peg, A199_RS23815, WP_001551432.1, WP_000224877.1, A199_RS21375, 1181781.3.949.peg, A199_RS01570, WP_001120810.1, A199_RS14980, WP_001551150.1, A199_RS14985